One subsystem of blankName (saracardoso/Metabolic_Models), a genome-scale metabolic model of Homo sapiens: 4034 reactions and 586 genes (part 21 of 21).

- 2 Na+ [extracellular] + tauro-hyodeoxycholic acid [extracellular] → 2 Na+ [cytosol] + tauro-hyodeoxycholic acid [cytosol]. MAR10127, encoded by SLC10A1. PMID 17404808, 19498215. Closed in the default model.
Boundary reactions, extracellular, both ways: lathosterol.

Subsystem: Transport reactions